filtered-Reactions.tbl (DriesClose/Validation-PaRMMoSaHN): putrescine degradation IV
Organism: an organism or community that the file does not name
3 reactions and 5 genes.

1. 3-aminopropanal:NAD+ oxidoreductase (rxn00653_c0), EC 1.2.1.19, 1.5.1.35
   2 H+ + NADH + beta-Alanine ⇌ H2O + NAD + 3-Aminopropanal  (cytosol)
   Genes: HFBJIN_04055 or HFBJIN_10130 or HFBJIN_11770 or HFBJIN_13430 or HFBJIN_25270

2. 4-aminobutanal:NAD+ 1-oxidoreductase (rxn01851_c0), EC 1.2.1.19, 1.5.1.35
   H2O + NAD + 4-Aminobutanal → 2 H+ + NADH + GABA  (cytosol)
   Genes: HFBJIN_04055 or HFBJIN_10130 or HFBJIN_11770 or HFBJIN_13430 or HFBJIN_25270

3. 1-pyrroline dehydrogenase (rxn13788_c0), EC 1.2.1.19, 1.5.1.35
   2 H2O + NAD + 1-Pyrroline → 2 H+ + NADH + GABA  (cytosol)
   Genes: HFBJIN_04055 or HFBJIN_11770 or HFBJIN_13430 or HFBJIN_25270

Genes: HFBJIN_04055, HFBJIN_10130, HFBJIN_11770, HFBJIN_13430, HFBJIN_25270